28088.5 (emmamglass/ProbioticsAndWomensHealth): D-Alanine metabolism
Organism: Legionella wadsworthii
3 reactions and 4 genes.
The model file names no subsystems; reactions are grouped by the subsystem or pathway that their identifiers have in BiGG, VMH, KEGG or MetaCyc, so a group may be only a fragment of its pathway.
The model names genes by KEGG entries, such as lcj:NCTC11976_01626. These are probably homologs, not this organism's own genes.

1. ALAR, EC 5.1.1.1
   L-Alanine ⇌ D-Alanine  (cytosol)
   Genes: lcj:NCTC11976_01626

2. D-Alanine:poly(ribitol phosphate) ligase (AMP-forming), EC 6.1.1.13
   (Ribitol phosphate)n + ATP + D-Alanine ⇌ O-D-Alanyl-poly(ribitol phosphate) + PPi + AMP + H+  (cytosol)
   Genes: lsh:CAB17_18365

3. ALAALAr, EC 6.3.2.4
   ATP + 2 D-Alanine → ADP + Phosphate + H+ + Ala-Ala  (cytosol)
   Genes: gme:Gmet_0415 or lcj:NCTC11976_03316

Genes: lcj:NCTC11976_01626, lsh:CAB17_18365, gme:Gmet_0415, lcj:NCTC11976_03316